A KEGG organism pathway
Organism: Salmonella enterica subsp. enterica serovar Typhimurium LT2 (Prokaryotes > Bacteria > Enterobacteria > Salmonella)
The steps and any description are KEGG's general ones. This genome's genes are matched to them by orthology.

## Reactions
- D-Glucose 1-phosphate => dTDP-glucose. dTTP + D-Glucose 1-phosphate <=> Diphosphate + dTDP-glucose (R02328, EC 2.7.7.24). Catalysed by glucose-1-phosphate thymidylyltransferase: rfbA (STM2095).
- dTDP-glucose => dTDP-4-oxo-6-deoxy-D-glucose. dTDP-glucose <=> dTDP-4-oxo-6-deoxy-D-glucose + H2O (R06513, EC 4.2.1.46). Catalysed by dTDP-glucose 4,6-dehydratase: rfbB (STM2097), rffG (STM3922).

## Compounds on the reference map, across all species
D-Glucose 1-phosphate; dTDP-glucose; dTDP-4-amino-4,6-dideoxy-D-glucose; Acarbose; dTDP-4-oxo-6-deoxy-D-glucose; Validamycin A; 2-epi-5-epi-Valiolone; 2-epi-5-epi-Valiolone 7-phosphate; 5-epi-Valiolone 7-phosphate; 5-epi-Valiolone; 2-Keto-5-epi-valiolone; Valienone; Valienone 7-phosphate; Salbostatin; Cetoniacytone A; Validoxylamine A; alpha-D-Sedoheptulopyranose 7-phosphate; Acarbose 7IV-phosphate; 5-epi-Valiolol 7-phosphate; 1-epi-Valienol 7-phosphate; 1,7-Diphospho-1-epi-valienol; NDP-1-epi-valienol 7-phosphate; dTDP-acarviose-7-phosphate; 1-epi-Valienol 1-phosphate; NDP-1-epi-valienol; Salbostatin 6'-phosphate; Validamine 7-phosphate; Validone 7-phosphate; Validoxylamine A 7'-phosphate; 2-Amino-5-epi-valiolone; 2-Aminovalienone; Cetoniacytone B; Validamycin B; Valienol 1-phosphate; GDP-valienol; Valienol 7-phosphate

The pathway described above: Acarbose and validamycin biosynthesis - Salmonella enterica subsp. enterica serovar Typhimurium LT2
KEGG pathway stm00525
Class: Metabolism > Biosynthesis of other secondary metabolites

## Related pathways
- Pentose phosphate pathway; Amino sugar and nucleotide sugar metabolism
